A KEGG organism pathway
Organism: Yersinia pestis Z176003 (Prokaryotes > Bacteria > Enterobacteria > Yersinia)
Genes are placed on KEGG's reference pathway by orthology. The organism may not use every step.

Reactions
  7-Methyl-3-oxo-6-octenoyl-CoA => 5-Methylhex-4-enoyl-CoA. 7-Methyl-3-oxo-6-octenoyl-CoA + CoA <=> 5-Methylhex-4-enoyl-CoA + Acetyl-CoA (R08091, EC 2.3.1.16). Catalysed by acetyl-CoA acyltransferase: YPZ3_2557, fadA (YPZ3_3325).
  (2E)-5-Methylhexa-2,4-dienoyl-CoA => 3-Hydroxy-5-methylhex-4-enoyl-CoA. (2E)-5-Methylhexa-2,4-dienoyl-CoA + H2O <=> 3-Hydroxy-5-methylhex-4-enoyl-CoA (R08093, EC 4.2.1.17). Catalysed by 3-hydroxyacyl-CoA dehydrogenase / enoyl-CoA hydratase / 3-hydroxybutyryl-CoA epimerase: faoA (YPZ3_2556); 3-hydroxyacyl-CoA dehydrogenase / enoyl-CoA hydratase / 3-hydroxybutyryl-CoA epimerase / enoyl-CoA isomerase: fadB (YPZ3_3324).
  3-Hydroxy-5-methylhex-4-enoyl-CoA => 5-Methyl-3-oxo-4-hexenoyl-CoA. 3-Hydroxy-5-methylhex-4-enoyl-CoA + NAD+ <=> 5-Methyl-3-oxo-4-hexenoyl-CoA + NADH + H+ (R08094, EC 1.1.1.35). Catalysed by 3-hydroxyacyl-CoA dehydrogenase / enoyl-CoA hydratase / 3-hydroxybutyryl-CoA epimerase: faoA; 3-hydroxyacyl-CoA dehydrogenase / enoyl-CoA hydratase / 3-hydroxybutyryl-CoA epimerase / enoyl-CoA isomerase: fadB.
  5-Methyl-3-oxo-4-hexenoyl-CoA => 3-Methylcrotonyl-CoA. 5-Methyl-3-oxo-4-hexenoyl-CoA + CoA <=> 3-Methylcrotonyl-CoA + Acetyl-CoA (R08095, EC 2.3.1.16). Catalysed by acetyl-CoA acyltransferase: YPZ3_2557, fadA.
  cis-2-Methyl-5-isopropylhexa-2,5-dienoyl-CoA => 3-Hydroxy-2,6-dimethyl-5-methylene-heptanoyl-CoA. cis-2-Methyl-5-isopropylhexa-2,5-dienoyl-CoA + H2O <=> 3-Hydroxy-2,6-dimethyl-5-methylene-heptanoyl-CoA (R06411, EC 4.2.1.17). Catalysed by 3-hydroxyacyl-CoA dehydrogenase / enoyl-CoA hydratase / 3-hydroxybutyryl-CoA epimerase: faoA; 3-hydroxyacyl-CoA dehydrogenase / enoyl-CoA hydratase / 3-hydroxybutyryl-CoA epimerase / enoyl-CoA isomerase: fadB.
  trans-2-Methyl-5-isopropylhexa-2,5-dienoyl-CoA => 3-Hydroxy-2,6-dimethyl-5-methylene-heptanoyl-CoA. trans-2-Methyl-5-isopropylhexa-2,5-dienoyl-CoA + H2O <=> 3-Hydroxy-2,6-dimethyl-5-methylene-heptanoyl-CoA (R06412, EC 4.2.1.17). Catalysed by 3-hydroxyacyl-CoA dehydrogenase / enoyl-CoA hydratase / 3-hydroxybutyryl-CoA epimerase: faoA; 3-hydroxyacyl-CoA dehydrogenase / enoyl-CoA hydratase / 3-hydroxybutyryl-CoA epimerase / enoyl-CoA isomerase: fadB.

Name of this pathway: Pinene, camphor and geraniol degradation - Yersinia pestis Z176003
KEGG pathway ypz00907
Class: Metabolism > Metabolism of terpenoids and polyketides
